AGORA2 Bacillus atrophaeus BACI051 E: Beta-alanine metabolism
Organism: Bacillus atrophaeus BACI051 E
9 reactions and 21 genes.

1. 3-Hydroxyisobutyryl-Coenzyme A Hydrolase, EC 3.1.2.4
   3-hydroxypropanoyl-CoA(4-) + H2O → 3-hydroxypropionate + CoA + H+  (cytosol)
   Genes: WP_003327702.1 or BAC51E_RS03840 or BAC51E_RS03845
   MetaNetX MNXR160

2. Aminobutyraldehyde Dehydrogenase, EC 1.2.1.-, 1.2.1.19, 1.2.1.3
   4-Aminobutanal + H2O + NAD+ → 4-Aminobutanoate + 2 H+ + NADH  (cytosol)
   Genes: (BAC51E_RS15065 or WP_003328354.1 or WP_003326192.1 or WP_003327962.1 or BAC51E_RS10410 or BAC51E_RS17800 or BAC51E_RS00910 or WP_003326441.1) or (BAC51E_RS06540 or WP_003328886.1)
   Rhea 19108; KEGG R02549; MetaNetX MNXR95191

3. 4-Aminobutyraldehyde:nad[c]+ oxidoreductase, EC 1.2.1.3
   4-Aminobutanal + H2O + NADP+ ⇌ 4-Aminobutanoate + 2 H+ + NADPH  (cytosol)
   Genes: WP_003328354.1 or WP_003326192.1 or BAC51E_RS15065 or BAC51E_RS17800 or BAC51E_RS00910 or WP_003326441.1 or WP_003327962.1 or BAC51E_RS10410
   MetaNetX MNXR14923

4. Aspartate 1-Decarboxylase, EC 4.1.1.11, 4.1.1.15
   L-aspartate + H+ → beta-alanine + CO2  (cytosol)
   Genes: 882455.3.582.peg
   Rhea 19500; KEGG R00489; MetaNetX MNXR96077

5. B-alanine-pyruvate aminotransferase, EC 2.6.1.18
   beta-alanine + Pyruvate ⇌ L-alanine + 3-oxopropanoate  (cytosol)
   Genes: WP_003327785.1
   MetaNetX MNXR738

6. N-(D-1-carboxyethyl)-beta-alanine:NAD+ oxidoreductase(beta-alanine-forming)
   beta-Alanopine + H2O + NAD+ ⇌ beta-alanine + H+ + NADH + Pyruvate  (cytosol)
   Genes: WP_003325705.1 or BAC51E_RS18185

7. N-Acetyl-beta-alanine amidohydrolase
   H2O + N-Acetyl-beta-alanine ⇌ Acetate + beta-alanine  (cytosol)
   Genes: BAC51E_RS02235 or WP_003326767.1

8. beta-Alanyl-CoA cmmonia-lyase
   beta-Alanyl-CoA ⇌ H+ + Ammonium + acryloyl-CoA(4-)  (cytosol)
   Genes: WP_003325089.1 or BAC51E_RS05240

9. Beta-Aminopropion Aldehyde:NAD+ Oxidoreductase
   beta-Aminopropion aldehyde + H2O + NAD+ → beta-alanine + 2 H+ + NADH  (cytosol)
   Genes: BAC51E_RS17800 or BAC51E_RS00910 or WP_003326441.1 or WP_003327962.1 or BAC51E_RS10410 or WP_003328354.1 or WP_003326192.1 or BAC51E_RS15065
   MetaNetX MNXR95891